Starch and sucrose metabolism in Lactobacillus reuteri F275, JCM 1112
Subsystem of AGORA 1.03 Lactobacillus reuteri F275, JCM 1112, a genome-scale metabolic model of Lactobacillus reuteri F275, JCM 1112. It holds 11 reactions and 3 genes.

1. Maltodextrin glucosidase (dextrin)
   Dextrin + 5 H2O → 6 D-glucose  (cytosol)
   Genes: 557433.3.peg.84

2. Maltose phosphorylase
   Maltose + phosphate ⇌ beta D-Glucose 1-phosphate + D-glucose  (cytosol)
   Genes: 557433.3.peg.55

3. alpha,alpha-Trehalose:orthophosphate beta-D-glucosyltransferase
   phosphate + Trehalose ⇌ beta D-Glucose 1-phosphate + D-glucose  (cytosol)
   Genes: 557433.3.peg.55

4. Isomaltose 6-alpha-D-glucanohydrolase
   H2O + Isomaltose, Brachiose → 2 D-glucose  (cytosol)
   Genes: 557433.3.peg.84

5. Maltodextrin glucosidase (maltoheptaose), EC 3.2.1.20
   H2O + maltoheptaose → D-glucose + Maltohexaose  (cytosol)
   Genes: 557433.3.peg.84

6. Maltodextrin glucosidase (maltohexaose), EC 3.2.1.20
   H2O + Maltohexaose → D-glucose + maltopentaose  (cytosol)
   Genes: 557433.3.peg.84

7. Maltodextrin glucosidase (maltopentaose), EC 3.2.1.20, 3.2.1.74
   H2O + maltopentaose → D-glucose + Maltotetraose  (cytosol)
   Genes: 557433.3.peg.84

8. Maltodextrin glucosidase (maltotetraose)
   H2O + Maltotetraose → D-glucose + maltotriose  (cytosol)
   Genes: 557433.3.peg.84

9. Maltodextrin Glucosidase (Maltotriose), EC 3.2.1.20
   H2O + maltotriose → D-glucose + Maltose  (cytosol)
   Genes: 557433.3.peg.84

10. Alpha-Glucosidase, EC 3.2.1.20
   H2O + Maltose → 2 D-glucose  (cytosol)
   Genes: 557433.3.peg.84

11. maltose O-acetyltransferase, EC 2.3.1.79
   Acetyl-CoA + Maltose ⇌ Acetyl-maltose + CoA  (cytosol)
   Genes: 557433.3.peg.502

Genes: 557433.3.peg.84, 557433.3.peg.502, 557433.3.peg.55